One subsystem of Path2Models BMID000000142717, a genome-scale metabolic model of Pseudomonas aeruginosa NCGM2.S1: 3 reactions and 5 genes.
The model assigns no subsystems; reactions are grouped by the KEGG pathway of their KEGG reaction, so a group may be only a fragment of its pathway. Arrows are two-way because the pipeline did not curate directions.

- H2O + NADP(+) + 2,5-dioxopentanoate <=> 2 H(+) + 2-oxoglutarate + NADPH in the intracellular. 2,5-dioxopentanoate:NADP+ 5-oxidoreductase (EC 1.2.1.-, 1.2.1.26, 1.2.1.3), encoded by NCGM2_0626 or NCGM2_1888 or NCGM2_5221. KEGG R00264.
- H2O + UDP-D-glucose(2-) + 2 NAD(+) <=> 3 H(+) + 2 NADH(2-) + UDP-alpha-D-glucuronate(3-) in the intracellular. UDP-glucose:NAD+ 6-oxidoreductase (EC 1.1.1.22), encoded by NCGM2_2997 or NCGM2_4685. KEGG R00286.
- 3 H(+) + NADH(2-) + D-glucarate <=> D-glucurono-6,3-lactone + 2 H2O + NAD(+) in the intracellular. D-Glucuronolactone:NAD+ oxidoreductase (EC 1.2.1.3), encoded by NCGM2_0626 or NCGM2_1888 or NCGM2_5221. KEGG R02957.

Subsystem: Ascorbate and aldarate metabolism